One subsystem of RAW264_7_v3 (chebaleksandr/MACROPHAGE_BI_2018), a genome-scale metabolic model of Mus musculus: 4 reactions and 3 genes.

1. HISD
   L-Histidine => Ammonium + Urocanate  (cytoplasm)
   Genes: Hal

2. Urocanase, EC 4.2.1.49
   H2O + Urocanate => 4-Imidazolone-5-propanoate  (cytoplasm)
   Genes: Uroc1

3. Imidazolonepropionase, EC 3.5.2, 3.5.2.7
   4-Imidazolone-5-propanoate + H2O => N-Formimidoyl-L-glutamate + H+  (cytoplasm)

4. Formimidoyltransferase cyclodeaminase, EC 2.1.2.5, 4.3.1.4
   N-Formimidoyl-L-glutamate + H+ + 5;6;7;8-Tetrahydrofolate => 5-Formiminotetrahydrofolate + L-Glutamate  (cytoplasm)
   Genes: (Ftcd) or (Ftcd)

Genes: Ftcd, Hal, Uroc1

Subsystem: Histidine Metabolism